Chloroalkane and chloroalkene degradation in Streptomyces davawensis JCM 4913
Subsystem of Path2Models BMID000000142216, a genome-scale metabolic model of Streptomyces davawensis JCM 4913. It holds 4 reactions and 6 genes.
The model assigns no subsystems; reactions are grouped by the KEGG pathway of their KEGG reaction, so a group may be only a fragment of its pathway. Arrows are two-way because the pipeline did not curate directions.

- H(+) + NADH(2-) + trans-3-Chloroallyl aldehyde ⇌ 3-chloroprop-2-en-1-ol + NAD(+) in the intracellular. trans-3-Chloro-2-propene-1-ol:NAD+ oxidoreductase (EC 1.1.1.1), encoded by BN159_4980 or BN159_6094 or BN159_8127 or BN159_8266.
- H(+) + NADH(2-) + cis-3-Chloroallyl aldehyde ⇌ cis-3-chloroprop-2-en-1-ol + NAD(+) in the intracellular. cis-3-chloro-2-propene-1-ol:NAD+ oxidoreductase (EC 1.1.1.1), encoded by BN159_4980 or BN159_6094 or BN159_8127 or BN159_8266.
- 4 H(+) + 3 Cl(-) + glyoxylate + NAD(+) ⇌ H(+) + NADH(2-) + trichloroethene + H2O + dioxygen in the intracellular. toluene dioxygenase (EC 1.14.12.11), encoded by BN159_6567 or BN159_7394.
- 5 H(+) + 2 formate + 3 Cl(-) + NAD(+) ⇌ H(+) + NADH(2-) + trichloroethene + 2 H2O + dioxygen in the intracellular. toluene dioxygenase (EC 1.14.12.11), encoded by BN159_6567 or BN159_7394.